Heme synthesis in Streptococcus pneumoniae GA54354
Subsystem of AGORA2 Streptococcus pneumoniae GA54354, a genome-scale metabolic model of Streptococcus pneumoniae GA54354, version 2.01. It holds 7 reactions and 2 genes.

1. Ferrochelatase, Cytosol
   Fe2+ + Protoporphyrin -> 2 H+ + Protoheme  (cytosol)
   Genes: CN62_RS07970
   MetaNetX MNXR70157

2. glutamate-1-semialdehyde aminotransferase, EC 5.4.3.8
   L-Glutamate 1-semialdehyde <-> 5-Amino-4-oxopentanoate  (cytosol)
   MetaNetX MNXR2422

3. Porphobilinogen Synthase, EC 4.2.1.24
   2 5-Amino-4-oxopentanoate -> 2 H2O + H+ + Porphobilinogen  (cytosol)
   Rhea 24067; KEGG R00036; MetaNetX MNXR103095

4. Hydroxymethylbilane Synthase, EC 2.5.1.61, 4.3.1.8
   H2O + 4 Porphobilinogen -> Hydroxymethylbilane + 4 Ammonium  (cytosol)
   Rhea 13188; KEGG R00084; MetaNetX MNXR100658

5. Uroporphyrinogen-Iii Synthase, EC 4.2.1.75
   Hydroxymethylbilane -> H2O + Uroporphyrinogen III  (cytosol)
   KEGG R03165; MetaNetX MNXR105139

6. Uroporphyrinogen Decarboxylase (Uroporphyrinogen Iii), EC 4.1.1.37
   4 H+ + Uroporphyrinogen III -> 4 CO2 + Coproporphyrinogen III  (cytosol)
   KEGG R03197; MetaNetX MNXR105140

7. Coproporphyrinogen Oxidase (O2 Required), EC 1.3.3.3
   Coproporphyrinogen III + 2 H+ + O2 -> 2 CO2 + 2 H2O + Protoporphyrinogen IX  (cytosol)
   Genes: CN62_RS09660
   Rhea 18260; KEGG R03220; MetaNetX MNXR96880

Genes: CN62_RS09660, CN62_RS07970